Organism: Mus musculus
Category: Metabolite Pathway / Metabolic

## Summary
A triglyceride (TG, triacylglycerol, TAG, or triacylglyceride) is an ester derived from glycerol and three fatty acids. Triglycerides are the main constituents of body fat in humans and other animals, as well as vegetable fat. They are also present in the blood to enable the bidirectional transference of adipose fat and blood glucose from the liver, and are a major component of human skin oils (Wikipedia). De novo biosynthesis of triglycerides is also known as the phosphatidic acid pathway, and it is mainly associated with the liver and adipose tissue. All membrane-localized enzymes are coloured dark green in the image. First, dihydroxyacetone phosphate (or glycerone phosphate) from glycolysis is used by the cytosolic enzyme glycerol-3-phosphate dehydrogenase [NAD(+)] to synthesize sn-glycerol 3-phosphate. Second, the mitochondrial outer membrane enzyme glycerol-3-phosphate acyltransferase esterifies an acyl-group to the sn-1 position of sn-glycerol 3-phosphate to form 1-acyl-sn-glycerol 3-phosphate (lysophosphatidic acid or LPA). The next three steps are localized to the endoplasmic reticulum membrane. The enzyme 1-acyl-sn-glycerol-3-phosphate acyltransferase converts LPA into phosphatidic acid (1,2-diacyl-sn-glycerol 3-phosphate) by esterifying an acyl-group to the sn-2 position of the glycerol backbone. Next, magnesium-dependent phosphatidate phosphatase catalyzes the conversion of phosphatidic acid into diacylglycerol. Last, the enzyme diacylglycerol O-acyltransferase synthesizes triacylglycerol from diacylglycerol and a fatty acyl-CoA.

## Reactions and transport
1. NADH + Dihydroxyacetone phosphate + Hydrogen Ion => NAD + Glycerol 3-phosphate; enzyme: Glycerol-3-phosphate dehydrogenase [NAD(+)], cytoplasmic (Gpd1)
2. Docosadienoyl-CoA + Glycerol 3-phosphate => Coenzyme A + LPA(22:2(13Z,16Z)/0:0); enzyme: Glycerol-3-phosphate acyltransferase 1, mitochondrial (Gpam)
3. Transport: LPA(22:2(13Z,16Z)/0:0) [Mitochondrial Outer Membrane] => LPA(22:2(13Z,16Z)/0:0) [Endoplasmic Reticulum Membrane]
4. LPA(22:2(13Z,16Z)/0:0) + Adrenoyl-CoA => Coenzyme A + PA(22:2(13Z,16Z)/22:4(7Z,10Z,13Z,16Z)); enzyme: 1-acyl-sn-glycerol-3-phosphate acyltransferase beta (Agpat2)
5. Water + PA(22:2(13Z,16Z)/22:4(7Z,10Z,13Z,16Z)) => DG(22:2(13Z,16Z)/22:4(7Z,10Z,13Z,16Z)/0:0) + Phosphate; enzyme: Phosphatidate phosphatase LPIN1 (Lpin1)
6. Nervonoyl-CoA + DG(22:2(13Z,16Z)/22:4(7Z,10Z,13Z,16Z)/0:0) => Coenzyme A + TG(22:2(13Z,16Z)/22:4(7Z,10Z,13Z,16Z)/24:1(15Z)); enzyme: Diacylglycerol O-acyltransferase 1 (Dgat1)

## Linked pathways
Glycolysis via Dihydroxyacetone phosphate

## Proteins
Diacylglycerol O-acyltransferase 1 (Dgat1, Q9Z2A7); Glycerol-3-phosphate acyltransferase 1, mitochondrial (Gpam, Q61586); Phosphatidate phosphatase LPIN1 (Lpin1, Q91ZP3); 1-acyl-sn-glycerol-3-phosphate acyltransferase beta (Agpat2, Q8K3K7); Glycerol-3-phosphate dehydrogenase [NAD(+)], cytoplasmic (Gpd1, P13707)

## Metabolites
Adrenoyl-CoA; Coenzyme A; DG(22:2(13Z,16Z)/22:4(7Z,10Z,13Z,16Z)/0:0); Dihydroxyacetone phosphate; Docosadienoyl-CoA; Glycerol 3-phosphate; Hydrogen Ion; LPA(22:2(13Z,16Z)/0:0); NAD; NADH; Nervonoyl-CoA; PA(22:2(13Z,16Z)/22:4(7Z,10Z,13Z,16Z)); Phosphate; TG(22:2(13Z,16Z)/22:4(7Z,10Z,13Z,16Z)/24:1(15Z)); Water

## References
PMID 8944226, PMID 3027100, PMID 3755721, PMID 3015943, PMID 11792863, PMID 11138012, PMID 16141072

Pathway: De Novo Triacylglycerol Biosynthesis TG(22:2(13Z,16Z)/22:4(7Z,10Z,13Z,16Z)/24:1(15Z)) (SMP0068332, PW069342)